Homo sapiens (cnapy-org/metabolic-pathway-maps): Transport, Extracellular (part 3 of 3)
Organism: Homo sapiens
503 reactions and 181 genes.

- H+ [cytosol] + L-Histidine [extracellular space] + 2 Sodium [extracellular space] <-> H+ [extracellular space] + L-Histidine [cytosol] + 2 Sodium [cytosol]. Histidine transport (Na, H coupled), encoded by SLC38A3.
- L-Histidine [extracellular space] -> L-Histidine [cytosol]. L-histidine transport via diffusion (extracellular to cytosol), encoded by SLC38A4.
- L-Homoserine [extracellular space] + Sodium [extracellular space] -> L-Homoserine [cytosol] + Sodium [cytosol]. L-homoserine via sodium symport, encoded by SLC7A3 or SLC7A1 or SLC7A2.
- 4-Hydroxyphenylacetate [cytosol] <-> 4-Hydroxyphenylacetate [extracellular space]. Hydroxyphenylacetate transport via diffusion, no gene assigned.
- Hpdca c [extracellular space] <-> Hpdca c [cytosol]. Fatty acid transport via diffusion, no gene assigned.
- Hspg e [golgi apparatus] -> Hspg e [extracellular space]. Heparan sulfate transport, golgi to extracellular, no gene assigned.
- Htaxol c [extracellular space] <-> Htaxol c [cytosol]. Xenobiotic transport, no gene assigned.
- Hypoxanthine [extracellular space] <-> Hypoxanthine [cytosol]. Hypoxanthine transport, encoded by SLC29A2.
- L-Isoleucine [extracellular space] + Sodium [extracellular space] -> L-Isoleucine [cytosol] + Sodium [cytosol]. L-isoleucine transport in via sodium symport, encoded by SLC6A14.
- L-Isoleucine [extracellular space] <-> L-Isoleucine [cytosol]. L-isoleucine transport via diffusion (extracellular to cytosol), encoded by SLC43A1 or SLC43A2.
- H+ [extracellular space] + Myo-Inositol [extracellular space] <-> H+ [cytosol] + Myo-Inositol [cytosol]. Inositol transport in via proton symport, encoded by SLC2A13.
- Myo-Inositol [extracellular space] + Sodium [extracellular space] <-> Myo-Inositol [cytosol] + Sodium [cytosol]. Inositol transport via sodium symport, encoded by SLC5A3.
- Myo-Inositol [extracellular space] + 2 Sodium [extracellular space] <-> Myo-Inositol [cytosol] + 2 Sodium [cytosol]. INSTt4 2, encoded by SLC5A11.
- Inosine [extracellular space] <-> Inosine [cytosol]. Inosine transport (diffusion), encoded by SLC29A2 or SLC29A1.
- Inosine [extracellular space] + Sodium [extracellular space] -> Inosine [cytosol] + Sodium [cytosol]. Inosine transport in via sodium symport, encoded by SLC28A2 or SLC28A3.
- Inosine [extracellular space] + 2 Sodium [extracellular space] -> Inosine [cytosol] + 2 Sodium [cytosol]. Inosine transport in via sodium (1:2) symport, encoded by SLC28A3.
- Ksii core2 e [golgi apparatus] -> Ksii core2 e [extracellular space]. KSII CORE2t, no gene assigned.
- Ksii core4 e [golgi apparatus] -> Ksii core4 e [extracellular space]. KSII CORE4t, no gene assigned.
- Ksi e [golgi apparatus] -> Ksi e [extracellular space]. Keratan sulfate I transport, golgi to extracellular, no gene assigned.
- Lactose [golgi apparatus] -> Lactose [extracellular space]. Lactose transport from Golgi to extracellular (via vesicle), no gene assigned.
- Limnen c [extracellular space] <-> Limnen c [cytosol]. Xenobiotic transport, no gene assigned.
- ATP [cytosol] + H2O [cytosol] + Lipoate [extracellular space] + 2 Sodium [extracellular space] -> ADP [cytosol] + H+ [cytosol] + Lipoate [cytosol] + 2 Sodium [cytosol] + Phosphate [cytosol]. Lipoate transport via sodium symport, encoded by SLC5A6.
- Lneldc c [extracellular space] <-> Lneldc c [cytosol]. Fatty acid transport via diffusion, no gene assigned.
- Lnlc c [extracellular space] <-> Lnlc c [cytosol]. Linoleic acid (n-C18:2) transport in via diffusion, no gene assigned.
- Lnlnca c [extracellular space] <-> Lnlnca c [cytosol]. Fatty acid transport via diffusion, no gene assigned.
- Lnlncg c [extracellular space] <-> Lnlncg c [cytosol]. Fatty acid transport via diffusion, no gene assigned.
- H+ [extracellular space] + L-Lactate [extracellular space] <-> H+ [cytosol] + L-Lactate [cytosol]. L lactate reversible transport via proton symport, encoded by SLC16A8 or SLC16A3 or SLC16A1 or SLC16A7.
- L-Lactate [extracellular space] + Sodium [extracellular space] <-> L-Lactate [cytosol] + Sodium [cytosol]. L  LACt4r, no gene assigned.
- Maltose [extracellular space] <-> Maltose [cytosol]. Maltose transport (uniport), encoded by SLC2A3.
- D-Mannose [extracellular space] <-> D-Mannose [cytosol]. Mannose transport (uniport), encoded by SLC2A3 or SLC2A1 or SLC2A2.
- D-Mannose [extracellular space] + Sodium [extracellular space] <-> D-Mannose [cytosol] + Sodium [cytosol]. D-mannose transport via sodium cotransport, encoded by SLC5A9.
- Methanol [extracellular space] <-> Methanol [cytosol]. Methanol diffusion, no gene assigned.
- 2 ATP [cytosol] + 2 H2O [cytosol] + 3 Mepi c [cytosol] -> 2 ADP [cytosol] + 2 H+ [cytosol] + 3 Mepi c [extracellular space] + 2 Phosphate [cytosol]. Metanephrine secretion via secretory vesicle (ATP driven), no gene assigned.
- Mercplaccys c [cytosol] -> Mercplaccys c [extracellular space]. 3-mercaptolactate-cysteine disulfide transport, extracellular, no gene assigned.
- L-Methionine [extracellular space] + Sodium [extracellular space] -> L-Methionine [cytosol] + Sodium [cytosol]. L-methionine transport in via sodium symport, encoded by SLC38A2 or SLC38A1 or SLC6A14 or SLC22A5.
- L-Methionine [extracellular space] <-> L-Methionine [cytosol]. L-methionine transport via diffusion (extracellular to cytosol), encoded by SLC43A1 or SLC43A2.
- Methylglyoxal [cytosol] -> Methylglyoxal [extracellular space]. Methylglyoxal transport (cytosol to extracellular), no gene assigned.
- N2m2nmasn e [golgi apparatus] -> N2m2nmasn e [extracellular space]. N2m2nmasn transport, Golgi to extracellular, no gene assigned.
- Nicotinate [extracellular space] -> Nicotinate [cytosol]. Nicotinic acid transport, no gene assigned.
- Sodium [extracellular space] <-> Sodium [cytosol]. Sodium transport (uniport), encoded by SLC5A1 or SLC5A3 or SLC5A5.
- H+ [extracellular space] + Sodium [cytosol] <-> H+ [cytosol] + Sodium [extracellular space]. Sodium proton antiporter  HNA is 11, encoded by SLC9A3 or SLC9A2 or SLC9A4 or SLC9A1 or SLC9A5.
- Sodium [cytosol] + Ammonium [extracellular space] <-> Sodium [extracellular space] + Ammonium [cytosol]. Sodium/ammonium proton antiporter, encoded by SLC9A1 or SLC9A2 or SLC9A3.
- Nicotinamide [extracellular space] -> Nicotinamide [cytosol]. Nicotinamide acid uptake, no gene assigned.
- H+ [extracellular space] + Ammonium [cytosol] <-> H+ [cytosol] + Ammonium [extracellular space]. Ammonia transport via proton antiport, encoded by RHAG or RHBG.
- Nifedipine c [extracellular space] <-> Nifedipine c [cytosol]. Xenobiotic transport, no gene assigned.
- Nitric oxide [extracellular space] <-> Nitric oxide [cytosol]. NO transport (diffusion), no gene assigned.
- Npthl c [extracellular space] <-> Npthl c [cytosol]. Xenobiotic transport, no gene assigned.
- Nrpphrsf c [cytosol] -> Nrpphrsf c [extracellular space]. Norepinephrine sulfate transport (diffusion), no gene assigned.
- Superoxide anion [cytosol] <-> Superoxide anion [extracellular space]. Superoxide anion transport via diffusion (extracellular), no gene assigned.
- O2 [extracellular space] <-> O2 [cytosol]. O2 transport  diffusion, no gene assigned.
- Oagd3 hs c [cytosol] <-> Oagd3 hs c [extracellular space]. Oagd3 hs transport, no gene assigned.
- Oagt3 hs c [cytosol] <-> Oagt3 hs c [extracellular space]. Oagt3 hs transport, no gene assigned.
- Octanoate (n-C8:0) [extracellular space] <-> Octanoate (n-C8:0) [cytosol]. Octanoate transport via diffusion, no gene assigned.
- Omeprazole c [extracellular space] <-> Omeprazole c [cytosol]. Xenobiotic transport, no gene assigned.
- Onpthl c [extracellular space] <-> Onpthl c [cytosol]. Xenobiotic transport, no gene assigned.
- Ornithine [extracellular space] -> Ornithine [cytosol]. Ornithine transport via diffusion, encoded by SLC7A3 or SLC7A1 or SLC7A2.
- ATP [cytosol] + H2O [cytosol] + Pchol hs c [cytosol] <-> ADP [cytosol] + H+ [cytosol] + Pchol hs c [extracellular space] + Phosphate [cytosol]. Phosphatidylcholine transporter, encoded by ABCB4 or ABCB4 or ABCB4.
- ATP [cytosol] + H2O [cytosol] + Pe hs c [extracellular space] -> ADP [cytosol] + H+ [cytosol] + Pe hs c [cytosol] + Phosphate [cytosol]. Phosphatidylethanolamine flippase, encoded by ATP10A or ATP8A1.
- Perillyl c [extracellular space] <-> Perillyl c [cytosol]. Xenobiotic transport, no gene assigned.
- Pheacgln c [cytosol] <-> Pheacgln c [extracellular space]. PHEACGLN extracellular transport via diffusion, no gene assigned.
- Protoheme [extracellular space] -> Protoheme [cytosol]. Heme transport, encoded by SLC46A1.
- Sodium [extracellular space] + L-Phenylalanine [extracellular space] -> Sodium [cytosol] + L-Phenylalanine [cytosol]. L-phenylalanine transport in via sodium symport, encoded by SLC38A4 or SLC38A2 or SLC38A1 or SLC7A2 or SLC6A14 or SLC7A3 or SLC7A1.
- L-Phenylalanine [extracellular space] <-> L-Phenylalanine [cytosol]. L-phenylalanine transport via diffusion (extracellular to cytosol), encoded by SLC16A10 or SLC43A2.
- ATP [cytosol] + H2O [cytosol] + Phylloquinone [extracellular space] -> ADP [cytosol] + H+ [cytosol] + Phylloquinone [cytosol] + Phosphate [cytosol]. Phylloquinone transport, no gene assigned.
- Phyt c [extracellular space] <-> Phyt c [cytosol]. Fatty acid transport via diffusion, no gene assigned.
- 3 Sodium [extracellular space] + Phosphate [extracellular space] <-> 3 Sodium [cytosol] + Phosphate [cytosol]. Phosphate transport in/out via three Na+ symporter, encoded by SLC34A1 or SLC34A2.
- 3 Sodium [extracellular space] + Phosphate [extracellular space] -> 3 Sodium [cytosol] + Phosphate [cytosol]. Phosphate transport in/out via three Na+ symporter, encoded by SLC17A4 or SLC17A3 or SLC17A2 or SLC17A1.
- 1.5 Sodium [extracellular space] + Phosphate [extracellular space] <-> 1.5 Sodium [cytosol] + Phosphate [cytosol]. Phosphate transport in/out via Na+ symporter, encoded by SLC20A1 or SLC20A2.
- 2 Sodium [extracellular space] + Phosphate [extracellular space] <-> 2 Sodium [cytosol] + Phosphate [cytosol]. Phosphate transport in/out via two Na+ symporter, encoded by SLC34A3.
- ATP [cytosol] + H2O [cytosol] + 2 Sodium [extracellular space] + (R)-Pantothenate [extracellular space] -> ADP [cytosol] + H+ [cytosol] + 2 Sodium [cytosol] + Phosphate [cytosol] + (R)-Pantothenate [cytosol]. Pantothenate sodium symporter  II, encoded by SLC5A6.
- Propionate (n-C3:0) [extracellular space] -> Propionate (n-C3:0) [cytosol]. Propionate transport, diffusion, no gene assigned.
- H+ [extracellular space] + Pro D c [extracellular space] <-> H+ [cytosol] + Pro D c [cytosol]. D-proline reversible transport via proton symport, encoded by SLC36A1.
- Prostgf2 c [extracellular space] <-> Prostgf2 c [cytosol]. Prostaglandin uniport, encoded by SLC22A2 or SLC22A2 or SLC22A1.
- H+ [extracellular space] + L-Proline [extracellular space] <-> H+ [cytosol] + L-Proline [cytosol]. L proline reversible transport via proton symport, encoded by SLC36A1.
- Sodium [extracellular space] + L-Proline [extracellular space] -> Sodium [cytosol] + L-Proline [cytosol]. Na+/Proline-L symporter, encoded by SLC38A1 or SLC38A4 or SLC38A2.
- ATP [cytosol] + H2O [cytosol] + Ps hs c [extracellular space] -> ADP [cytosol] + H+ [cytosol] + Phosphate [cytosol] + Ps hs c [cytosol]. Phosphatidylserine flippase, encoded by ATP8A1 or ATP10A.
- Ptdca c [extracellular space] <-> Ptdca c [cytosol]. Fatty acid transport via diffusion, no gene assigned.
- Pyridoxamine [extracellular space] <-> Pyridoxamine [cytosol]. Pyridoxamine transport via diffusion, no gene assigned.
- Pyridoxine [extracellular space] <-> Pyridoxine [cytosol]. Pyridoxine transport via diffusion, no gene assigned.
- Pyridoxal [extracellular space] <-> Pyridoxal [cytosol]. Pyridoxal transport via diffusion, no gene assigned.
- H+ [extracellular space] + Pyruvate [extracellular space] <-> H+ [cytosol] + Pyruvate [cytosol]. Pyruvate transport in via proton symport, encoded by SLC16A3 or SLC16A1 or SLC16A7.
- Ribitol [cytosol] -> Ribitol [extracellular space]. Ribitol transport via passive diffusion, no gene assigned.
- Retfa c [cytosol] -> Retfa c [extracellular space]. Fatty acid retinol efflux, no gene assigned.
- 9 cis retfa c [cytosol] -> 9 cis retfa c [extracellular space]. Fatty acid retinol efflux (9-cis), no gene assigned.
- 11 cis retfa c [cytosol] -> 11 cis retfa c [extracellular space]. Fatty acid retinol efflux (11-cis), no gene assigned.
- Retnglc c [cytosol] -> Retnglc c [extracellular space]. Retinoyl glucuronide efflux, no gene assigned.
- Retn c [cytosol] <-> Retn c [extracellular space]. Retinoic acid transport, no gene assigned.
- Retinol c [extracellular space] -> Retinol c [cytosol]. Retinol transport via faciliated diffusion, no gene assigned.
- ATP [cytosol] + H2O [cytosol] + Riboflavin [extracellular space] -> ADP [cytosol] + H+ [cytosol] + Phosphate [cytosol] + Riboflavin [cytosol]. Riboflavin transport (ATP dependent), no gene assigned.
- D-Ribose [extracellular space] <-> D-Ribose [cytosol]. D-ribose transport via diffusion, no gene assigned.
- H+ [extracellular space] + D-Ribose [extracellular space] -> H+ [cytosol] + D-Ribose [cytosol]. Ribose transport in via proton symporter, no gene assigned.
- S2l2fn2m2masn e [golgi apparatus] -> S2l2fn2m2masn e [extracellular space]. S2l2fn2m2masn transport, Golgi to extracellular, no gene assigned.
- Whddca c [extracellular space] <-> Whddca c [cytosol]. Xenobiotic transport, no gene assigned.
- Sarcosine [extracellular space] -> Sarcosine [cytosol]. Sarcosine transport (extracellular to cytosol), no gene assigned.
- 3 Sodium [extracellular space] + Selenate [extracellular space] <-> 3 Sodium [cytosol] + Selenate [cytosol]. SELt4 3, encoded by SLC13A1.
- Whhdca c [extracellular space] <-> Whhdca c [cytosol]. Xenobiotic transport, no gene assigned.
- Spc hs c [cytosol] <-> Spc hs c [extracellular space]. SPC HSt, no gene assigned.
- Sphinganine 1 phosphate [cytosol] <-> Sphinganine 1 phosphate [extracellular space]. Sph1p transport, no gene assigned.
- Sphs1p c [cytosol] <-> Sphs1p c [extracellular space]. Sphingosine-1-phosphate transport, no gene assigned.
- Srtn c [extracellular space] <-> Srtn c [cytosol]. Serotonin uniport, encoded by SLC22A2 or SLC22A1 or SLC22A2.
- Strdnc c [extracellular space] <-> Strdnc c [cytosol]. Fatty acid transport via diffusion, no gene assigned.
- 2 Sodium [extracellular space] + Succinate [extracellular space] <-> 2 Sodium [cytosol] + Succinate [cytosol]. SUCCt4 2, encoded by SLC13A2.
- 3 Sodium [extracellular space] + Succinate [extracellular space] <-> 3 Sodium [cytosol] + Succinate [cytosol]. SUCCt4 3, encoded by SLC13A3 or SLC13A3.
- D-Tagatose [extracellular space] -> D-Tagatose [cytosol]. TAGAT  Dt, no gene assigned.
- Taxol c [extracellular space] <-> Taxol c [cytosol]. Xenobiotic transport, no gene assigned.
- Thiocyanate [cytosol] -> Thiocyanate [extracellular space]. Thiocyanate transport via diffusion (cytosol to extracellular), no gene assigned.
- Tdchola c [extracellular space] <-> Tdchola c [cytosol]. Bile acid intracellular transport, no gene assigned.
- Tethex3 c [extracellular space] <-> Tethex3 c [cytosol]. Fatty acid transport via diffusion, no gene assigned.
- Tetpent3 c [extracellular space] <-> Tetpent3 c [cytosol]. Fatty acid transport via diffusion, no gene assigned.
- Tetpent6 c [extracellular space] <-> Tetpent6 c [cytosol]. Fatty acid transport via diffusion, no gene assigned.
- Tettet6 c [extracellular space] <-> Tettet6 c [cytosol]. Fatty acid transport via diffusion, no gene assigned.
- Sodium [extracellular space] + Thymidine [extracellular space] -> Sodium [cytosol] + Thymidine [cytosol]. Thymidine transport in via sodium symport, encoded by SLC28A1 or SLC28A1 or SLC28A3.
- 2 Sodium [extracellular space] + Thymidine [extracellular space] -> 2 Sodium [cytosol] + Thymidine [cytosol]. Thymidine transport (1:2 Na/Thymd cotransport), encoded by SLC28A3.
- H+ [cytosol] + Thiamin [extracellular space] <-> H+ [extracellular space] + Thiamin [cytosol]. Thiamine transport in via proton  antiport, encoded by SLC19A3 or SLC19A2.
- Thymidine [extracellular space] -> Thymidine [cytosol]. Thymd transport, encoded by SLC29A2 or SLC29A1.
- Thymine [extracellular space] <-> Thymine [cytosol]. Thymine reversible transport via facilated diffusion, encoded by SLC29A2.
- Tmndnc c [extracellular space] <-> Tmndnc c [cytosol]. Fatty acid transport via diffusion, no gene assigned.
- Tolbutamide c [extracellular space] <-> Tolbutamide c [cytosol]. Xenobiotic transport, no gene assigned.
- Triodthysuf c [cytosol] -> Triodthysuf c [extracellular space]. Triiodothyronine sulfate transport (diffusion), no gene assigned.
- L-Tryptophan [extracellular space] <-> L-Tryptophan [cytosol]. L-tryptophan transport, encoded by SLC16A10.
- Sodium [extracellular space] + L-Tryptophan [extracellular space] -> Sodium [cytosol] + L-Tryptophan [cytosol]. L-tryptophan transport in via sodium symport, encoded by SLC6A14.
- ATP [cytosol] + H2O [cytosol] + Tststeroneglc c [cytosol] -> ADP [cytosol] + H+ [cytosol] + Phosphate [cytosol] + Tststeroneglc c [extracellular space]. Glucuronidated compound transport, encoded by ABCC1.
- Tststerones c [cytosol] <-> Tststerones c [extracellular space]. Sulfonated testosterone transport, no gene assigned.
- 3 Sodium [extracellular space] + Thiosulfate [extracellular space] <-> 3 Sodium [cytosol] + Thiosulfate [cytosol]. TSULt4 3, encoded by SLC13A1.
- Tetradecanoate (n-C14:0) [extracellular space] -> Tetradecanoate (n-C14:0) [cytosol]. Fatty acid transport, no gene assigned.
- Txa2 c [extracellular space] <-> Txa2 c [cytosol]. Thromboxane A2 transport, no gene assigned.
- Tymsf c [cytosol] -> Tymsf c [extracellular space]. Tyramine O-sulfate transport (diffusion), no gene assigned.
- L-Tyrosine [extracellular space] <-> L-Tyrosine [cytosol]. L-tyrosine transport, encoded by SLC16A10.
- Sodium [extracellular space] + L-Tyrosine [extracellular space] -> Sodium [cytosol] + L-Tyrosine [cytosol]. L-tyrosine transport in via sodium symport, encoded by SLC6A14.
- Urate [cytosol] -> Urate [extracellular space]. Urate export from cytosol, no gene assigned.
- Uracil [extracellular space] <-> Uracil [cytosol]. Uracil transport via facilated diffusion, encoded by SLC29A2.
- Urea [extracellular space] <-> Urea [cytosol]. Urea transport via facilitate diffusion, encoded by SLC5A5 or SLC5A1 or SLC14A1 or SLC14A2.
- H2O [extracellular space] + Urea [extracellular space] <-> H2O [cytosol] + Urea [cytosol]. Urea, water cotransport, encoded by SLC5A1.
- Uridine [extracellular space] <-> Uridine [cytosol]. Uridine facilated transport in cytosol, encoded by SLC29A2 or SLC29A1.
- Sodium [extracellular space] + Uridine [extracellular space] -> Sodium [cytosol] + Uridine [cytosol]. Uridine transport in via sodium symport, encoded by SLC28A3 or SLC28A1 or SLC28A1 or SLC28A2.
- 2 Sodium [extracellular space] + Uridine [extracellular space] -> 2 Sodium [cytosol] + Uridine [cytosol]. Uridine transport in via sodium symport (1:2), encoded by SLC28A3.
- Vacc c [extracellular space] <-> Vacc c [cytosol]. Fatty acid transport via diffusion, no gene assigned.
- Sodium [extracellular space] + L-Valine [extracellular space] -> Sodium [cytosol] + L-Valine [cytosol]. L-valine transport in via sodium symport, encoded by SLC6A14.
- L-Valine [extracellular space] <-> L-Valine [cytosol]. L-valine transport via diffusion (extracellular to cytosol), encoded by SLC43A1 or SLC43A2.
- Vitd2 c [cytosol] -> Vitd2 c [extracellular space]. Vitamin D2 release, no gene assigned.
- Whtststerone c [cytosol] <-> Whtststerone c [extracellular space]. Omega hydroxy testosterone transport, no gene assigned.
- Whttdca c [extracellular space] <-> Whttdca c [cytosol]. Xenobiotic transport, no gene assigned.
- Xolest2 hs c [extracellular space] <-> Xolest2 hs c [cytosol]. Cholesterol ester transporter, no gene assigned.
- Xolest hs c [extracellular space] <-> Xolest hs c [cytosol]. Cholesterol ester transporter, no gene assigned.
- Xoltri24 c [cytosol] <-> Xoltri24 c [extracellular space]. 24 trihydroxy cholesterol transport, no gene assigned.
- Xoltri25 c [cytosol] <-> Xoltri25 c [extracellular space]. 25 trihydroxy cholesterol transport, no gene assigned.
- Xoltri27 c [cytosol] <-> Xoltri27 c [extracellular space]. 27 trihydroxy cholesterol transport, no gene assigned.
- Xylitol [extracellular space] <-> Xylitol [cytosol]. Xylitol transport via passive diffusion, no gene assigned.
- D-Xylose [extracellular space] <-> D-Xylose [cytosol]. D xylose reversible transport, encoded by SLC2A3.
- Gamma-Tocopherol [extracellular space] -> Gamma-Tocopherol [cytosol]. Gamma-Tocopherol (Vit. E) transport, no gene assigned.
- 25hvitd2 c [cytosol] -> 25hvitd2 c [extracellular space]. 25-hydroxyvitamin D2 transport from cytoplasm, no gene assigned.
- 25hvitd2 c [extracellular space] -> 25hvitd2 c [cytosol]. 25-hydroxyvitamin D2 transport in cytoplasm, no gene assigned.
- 25hvitd2 c [cytosol] -> 25hvitd2 c [mitochondria]. 25HVITD2tin  m, no gene assigned.
- 25hvitd3 c [cytosol] -> 25hvitd3 c [extracellular space]. 25-hydroxyvitamin D3 transport from cytoplasm, no gene assigned.
- 25hvitd3 c [extracellular space] -> 25hvitd3 c [cytosol]. 25-hydroxyvitamin D3 transport in cytoplasm, no gene assigned.
- 25hvitd3 c [cytosol] -> 25hvitd3 c [mitochondria]. 25HVITD3tin  m, no gene assigned.
- 4-Aminobutanoate [extracellular space] + H+ [extracellular space] <-> 4-Aminobutanoate [cytosol] + H+ [cytosol]. 4 aminobutyrate reversible transport in via proton symport, encoded by SLC36A1.
- 3 4-Aminobutanoate [cytosol] + ATP [cytosol] + H2O [cytosol] -> 3 4-Aminobutanoate [extracellular space] + ADP [cytosol] + H+ [cytosol] + Phosphate [cytosol]. GABA secretion via secretory vesicle (ATP driven), encoded by SLC32A1.
- Adrn c [extracellular space] <-> Adrn c [cytosol]. Fatty acid transport via diffusion, no gene assigned.
- Adrn c [cytosol] + Sodium [cytosol] <-> Adrn c [extracellular space] + Sodium [extracellular space]. Fatty acid electroneutral transport, encoded by SLC27A5 or SLC27A2.
- Arachd c [extracellular space] <-> Arachd c [cytosol]. Fatty acid transport via diffusion, no gene assigned.
- Arachd c [cytosol] + Sodium [cytosol] <-> Arachd c [extracellular space] + Sodium [extracellular space]. Fatty acid electroneutral transport, encoded by SLC27A5.
- Arachidic acid [extracellular space] <-> Arachidic acid [cytosol]. Fatty acid transport via diffusion, no gene assigned.
- Arachidic acid [cytosol] + Sodium [cytosol] <-> Arachidic acid [extracellular space] + Sodium [extracellular space]. Fatty acid electroneutral transport, encoded by SLC27A5.
- L-Carnitine [extracellular space] <-> L-Carnitine [cytosol]. L carnitine reversible transport, encoded by SLC22A5.
- L-Carnitine [cytosol] + H+ [extracellular space] -> L-Carnitine [extracellular space] + H+ [cytosol]. L-carnitine outward transport (H+ antiport), encoded by SLC22A4.
- L-Carnitine [extracellular space] -> L-Carnitine [cytosol]. L carnitine reversible transport, encoded by SLC22A4.
- L-Carnitine [extracellular space] + Sodium [extracellular space] -> L-Carnitine [cytosol] + Sodium [cytosol]. L-carnitine inward transport by Na+ symport, encoded by SLC22A5.
- Crvnc c [extracellular space] <-> Crvnc c [cytosol]. Fatty acid transport via diffusion, no gene assigned.
- Crvnc c [cytosol] + Sodium [cytosol] <-> Crvnc c [extracellular space] + Sodium [extracellular space]. Fatty acid electroneutral transport, encoded by SLC27A5 or SLC27A2.
- 2 ATP [cytosol] + 3 Dopamine [cytosol] + 2 H2O [cytosol] -> 2 ADP [cytosol] + 3 Dopamine [extracellular space] + 2 H+ [cytosol] + 2 Phosphate [cytosol]. Dopamine secretion via secretory vesicle (ATP driven), encoded by SLC18A1 or SLC18A2.
- Dopamine [extracellular space] <-> Dopamine [cytosol]. Dopamine uniport, encoded by SLC22A2 or SLC22A3 or SLC22A2.
- Hexadecanoate (n-C16:0) [cytosol] + Sodium [cytosol] <-> Hexadecanoate (n-C16:0) [extracellular space] + Sodium [extracellular space]. Fatty acid electroneutral transport, encoded by SLC27A1 or SLC27A1 or SLC27A4 or SLC27A3.
- Hexadecanoate (n-C16:0) [extracellular space] <-> Hexadecanoate (n-C16:0) [cytosol]. Hexadecanoate  n C160  transport in via uniport, no gene assigned.
- Sodium [cytosol] + Octadecenoate (n-C18:1) [cytosol] <-> Sodium [extracellular space] + Octadecenoate (n-C18:1) [extracellular space]. Fatty acid electroneutral transport, encoded by SLC27A1 or SLC27A1.
- Octadecenoate (n-C18:1) [extracellular space] <-> Octadecenoate (n-C18:1) [cytosol]. Octadecenoate  n C181  transport in via uniport, no gene assigned.
- Sodium [cytosol] + Octadecanoate (n-C18:0) [cytosol] <-> Sodium [extracellular space] + Octadecanoate (n-C18:0) [extracellular space]. Fatty acid electroneutral transport, encoded by SLC27A1 or SLC27A1.
- Octadecanoate (n-C18:0) [extracellular space] <-> Octadecanoate (n-C18:0) [cytosol]. Octadecanoate  n C180  transport in via uniport, no gene assigned.
- Lgnc c [cytosol] + Sodium [cytosol] <-> Lgnc c [extracellular space] + Sodium [extracellular space]. Fatty acid electroneutral transport, encoded by SLC27A5 or SLC27A2.
- Lgnc c [extracellular space] <-> Lgnc c [cytosol]. Fatty acid transport via diffusion, no gene assigned.
- Sodium [cytosol] + Nrvnc c [cytosol] <-> Sodium [extracellular space] + Nrvnc c [extracellular space]. Fatty acid electroneutral transport, encoded by SLC27A5 or SLC27A2.
- Nrvnc c [extracellular space] <-> Nrvnc c [cytosol]. Fatty acid transport via diffusion, no gene assigned.
- 2 ATP [cytosol] + 2 H2O [cytosol] + 3 Hista c [cytosol] -> 2 ADP [cytosol] + 2 H+ [cytosol] + 3 Hista c [extracellular space] + 2 Phosphate [cytosol]. Histamine secretion via secretory vesicle (ATP driven), encoded by SLC18A1 or SLC18A2.
- Hista c [extracellular space] <-> Hista c [cytosol]. Histamine uniport, encoded by SLC22A2 or SLC22A3 or SLC22A2.
- L-Leucine [extracellular space] + Sodium [extracellular space] -> L-Leucine [cytosol] + Sodium [cytosol]. L-leucine transport in via sodium symport, encoded by SLC3A2 or SLC38A4 or SLC38A1 or SLC7A2 or SLC6A14 or SLC7A3 or SLC7A1.
- L-Leucine [extracellular space] <-> L-Leucine [cytosol]. L-leucine transport via diffusion, encoded by SLC43A1 or SLC43A2.
- L-Leucine [cytosol] + L-Methionine [extracellular space] -> L-Leucine [extracellular space] + L-Methionine [cytosol]. Methionine/Leucine exchange (Met in), encoded by SLC3A2 and SLC7A5.
- 2 ATP [cytosol] + 2 H2O [cytosol] + 3 Nrpphr c [cytosol] -> 2 ADP [cytosol] + 2 H+ [cytosol] + 3 Nrpphr c [extracellular space] + 2 Phosphate [cytosol]. Noradrenaline secretion via secretory vesicle (ATP driven), encoded by SLC18A1 or SLC18A2.
- Nrpphr c [extracellular space] <-> Nrpphr c [cytosol]. Norepinephrine uniport, encoded by SLC22A2 or SLC22A3 or SLC22A2.
- Vitd3 c [cytosol] -> Vitd3 c [extracellular space]. Vitamin D3 release, no gene assigned.
- Vitd3 c [extracellular space] -> Vitd3 c [cytosol]. Vitamin D3 uptake, no gene assigned.